Transport [c, g] in Saccharomyces cerevisiae S288C
Subsystem of Model Exported from COBRA Toolbox (hongzhonglu/yeast_GEM_multi_omics_analysis), a genome-scale metabolic model of Saccharomyces cerevisiae S288C. It holds 14 reactions and 2 genes.

1. GDP-mannose antiport
   GDP-alpha-D-mannose (s_0743) + GMP (s_0783) → GDP-alpha-D-mannose (s_0744) + GMP (s_0782)  (cytoplasm)
   Genes: VRG4 [YGL225W]

2. GDP-alpha-D-mannose transport
   GDP-alpha-D-mannose (s_0743) ⇌ GDP-alpha-D-mannose (s_0744)  (cytoplasm)
   Genes: VRG4 [YGL225W]

3. UDPgalactose transport
   UDP-D-galactose (s_1541) → UDP-D-galactose (s_1542)  (cytoplasm)
   Genes: HUT1 [YPL244C]

4. GDP transport
   GDP (s_0740) ⇌ GDP (s_0739)  (cytoplasm)

5. H+ diffusion
   H+ (s_0794) ⇌ H+ (s_0797)  (cytoplasm)

6. water diffusion
   H2O (s_0803) ⇌ H2O (s_0806)  (cytoplasm)

7. ceramide transport
   ceramide backbone (s_3721) → ceramide backbone (s_3722)  (cytoplasm)
   Note: pseudo-reaction part of the SLIMEr formalism (PR #112); units in mg/gDWh

8. inositol phosphomannosylinositol phosphoceramide transport
   inositol phosphomannosylinositol phosphoceramide backbone (s_0859) → inositol phosphomannosylinositol phosphoceramide backbone (s_3723)  (cytoplasm)
   Note: pseudo-reaction part of the SLIMEr formalism (PR #112); units in mg/gDWh

9. inositol-P-ceramide transport
   inositol-P-ceramide backbone (s_0892) → inositol-P-ceramide backbone (s_3724)  (cytoplasm)
   Note: pseudo-reaction part of the SLIMEr formalism (PR #112); units in mg/gDWh

10. mannosylinositol phosphorylceramide transport
   mannosylinositol phosphorylceramide backbone (s_1114) → mannosylinositol phosphorylceramide backbone (s_3725)  (cytoplasm)
   Note: pseudo-reaction part of the SLIMEr formalism (PR #112); units in mg/gDWh

11. phosphate transport
   phosphate (s_1322) ⇌ phosphate (s_1325)  (cytoplasm)

12. UDP transport
   UDP (s_1538) ⇌ UDP (s_1539)  (cytoplasm)
   Note: added after Gapfilling (PR #185); unknown transporter

13. UMP transport
   UMP (s_1545) ⇌ UMP (s_1546)  (cytoplasm)

14. UDP-N-acetyl-alpha-D-glucosamine transport
   UDP-N-acetyl-alpha-D-glucosamine (s_1544) ⇌ UDP-N-acetyl-alpha-D-glucosamine (s_4025)  (cytoplasm)